Pathway: Biosynthesis of secondary metabolites - Peterkaempfera bronchialis (part 3 of 3)
KEGG pathway stri01110
Organism: Peterkaempfera bronchialis (Prokaryotes > Bacteria > Actinomycetota > Peterkaempfera)
Genes are placed on KEGG's reference pathway by orthology. The organism may not use every step.

[Further reactions]
* Phosphatidylserine <=> Phosphatidylethanolamine. Phosphatidylserine <=> Phosphatidylethanolamine + CO2 (R02055, EC 4.1.1.65). Catalysed by phosphatidylserine decarboxylase: C7M71_023990.
* Phosphatidate <=> CDP-diacylglycerol. CTP + Phosphatidate <=> Diphosphate + CDP-diacylglycerol (R01799, EC 2.7.7.41). Catalysed by phosphatidate cytidylyltransferase: C7M71_021715.
* Phosphatidate <=> 1-Acyl-sn-glycerol 3-phosphate. Phosphatidate + CoA <=> 1-Acyl-sn-glycerol 3-phosphate + Acyl-CoA (R02241, EC 2.3.1.51). Catalysed by 1-acyl-sn-glycerol-3-phosphate acyltransferase: C7M71_006400, C7M71_013355, C7M71_024730.
* Phosphatidylcholine <=> 1,2-Diacyl-sn-glycerol. Phosphatidylcholine + H2O <=> 1,2-Diacyl-sn-glycerol + Choline phosphate (R01312, EC 3.1.4.3). Catalysed by phospholipase C: C7M71_023595.
* Phosphatidylethanolamine <=> 1,2-Diacyl-sn-glycerol. Phosphatidylethanolamine + H2O <=> 1,2-Diacyl-sn-glycerol + Ethanolamine phosphate (R02052, EC 3.1.4.3). Catalysed by phospholipase C: C7M71_023595.
* ADP <=> ATP. ATP + NDP <=> ADP + Nucleoside triphosphate (R00331, EC 2.7.4.6). Catalysed by nucleoside-diphosphate kinase: C7M71_008965, C7M71_017625.
* L-Ornithine <=> L-Glutamate 5-semialdehyde. L-Ornithine + 2-Oxoglutarate <=> L-Glutamate 5-semialdehyde + L-Glutamate (R00667, EC 2.6.1.13). Catalysed by ornithine--oxo-acid transaminase: C7M71_004115, rocD (C7M71_011330).
* L-Glutamate 5-semialdehyde <=> L-Glutamyl 5-phosphate. L-Glutamate 5-semialdehyde + Orthophosphate + NADP+ <=> L-Glutamyl 5-phosphate + NADPH + H+ (R03313, EC 1.2.1.41). Catalysed by glutamate-5-semialdehyde dehydrogenase: C7M71_008880.
* N-Acetyl-L-glutamate 5-semialdehyde <=> N-Acetyl-L-glutamate 5-phosphate. N-Acetyl-L-glutamate 5-semialdehyde + Orthophosphate + NADP+ <=> N-Acetyl-L-glutamate 5-phosphate + NADPH + H+ (R03443, EC 1.2.1.38). Catalysed by N-acetyl-gamma-glutamyl-phosphate reductase: C7M71_027980.
* N-Methylputrescine <=> 1-Methylpyrrolinium. N-Methylputrescine + Oxygen + H+ <=> 1-Methylpyrrolinium + Hydrogen peroxide + Ammonia (R04027, EC 1.4.3.21). Catalysed by primary-amine oxidase: C7M71_026585.
* S-Adenosylmethioninamine + Putrescine <=> Spermidine. S-Adenosylmethioninamine + Putrescine <=> 5'-Methylthioadenosine + Spermidine (R01920, EC 2.5.1.16). Catalysed by spermidine synthase: C7M71_014350.
* sn-Glycerol 3-phosphate <=> Glycerone phosphate. sn-Glycerol 3-phosphate + NAD+ <=> Glycerone phosphate + NADH + H+ (R00842, EC 1.1.1.94). Catalysed by glycerol-3-phosphate dehydrogenase (NAD(P)+): C7M71_021420.
* sn-Glycerol 3-phosphate <=> Glycerone phosphate. sn-Glycerol 3-phosphate + NADP+ <=> Glycerone phosphate + NADPH + H+ (R00844, EC 1.1.1.94). Catalysed by glycerol-3-phosphate dehydrogenase (NAD(P)+): C7M71_021420.
* sn-Glycerol 3-phosphate <=> Glycerone phosphate. sn-Glycerol 3-phosphate + FAD <=> Glycerone phosphate + FADH2 (R00848, EC 1.1.5.3). Catalysed by glycerol-3-phosphate dehydrogenase: C7M71_001015, C7M71_003200, C7M71_024275.
* D-Ribulose 5-phosphate <=> D-Xylulose 5-phosphate (R01529, EC 5.1.3.1). Catalysed by ribulose-phosphate 3-epimerase: rpe (C7M71_028595).
* 2-Polyprenyl-6-methoxy-1,4-benzoquinone <=> 2-Polyprenyl-3-methyl-6-methoxy-1,4-benzoquinone. 2-Polyprenyl-6-methoxy-1,4-benzoquinone + S-Adenosyl-L-methionine <=> 2-Polyprenyl-3-methyl-6-methoxy-1,4-benzoquinone + S-Adenosyl-L-homocysteine (R08774). Catalysed by demethylmenaquinone methyltransferase / 2-methoxy-6-polyprenyl-1,4-benzoquinol methylase: C7M71_017910.
* D-Fructose 6-phosphate <=> D-Fructose 1,6-bisphosphate. ATP + D-Fructose 6-phosphate <=> ADP + D-Fructose 1,6-bisphosphate (R00756, EC 2.7.1.11). Catalysed by ATP-dependent phosphofructokinase / diphosphate-dependent phosphofructokinase: C7M71_001845, C7M71_006385.
* D-Fructose 1,6-bisphosphate <=> Glycerone phosphate + D-Glyceraldehyde 3-phosphate (R01068, EC 4.1.2.13). Catalysed by fructose-bisphosphate aldolase, class II: C7M71_014325, C7M71_017400.
* D-Glyceraldehyde 3-phosphate <=> Glycerone phosphate (R01015, EC 5.3.1.1). Catalysed by triosephosphate isomerase (TIM): C7M71_023460.
* D-Glyceraldehyde 3-phosphate <=> 3-Phospho-D-glyceroyl phosphate. D-Glyceraldehyde 3-phosphate + Orthophosphate + NAD+ <=> 3-Phospho-D-glyceroyl phosphate + NADH + H+ (R01061, EC 1.2.1.12). Catalysed by glyceraldehyde 3-phosphate dehydrogenase (phosphorylating): gap (C7M71_000330), gap (C7M71_023450), gap (C7M71_030400).
* D-Glyceraldehyde 3-phosphate + D-Fructose 6-phosphate <=> D-Erythrose 4-phosphate + D-Xylulose 5-phosphate. D-Fructose 6-phosphate + D-Glyceraldehyde 3-phosphate <=> D-Erythrose 4-phosphate + D-Xylulose 5-phosphate (R01067, EC 2.2.1.1). Catalysed by transketolase: C7M71_002220, C7M71_002225, C7M71_004395, C7M71_004400, C7M71_023505.
* D-Glyceraldehyde 3-phosphate + Sedoheptulose 7-phosphate <=> D-Xylulose 5-phosphate + D-Ribose 5-phosphate. Sedoheptulose 7-phosphate + D-Glyceraldehyde 3-phosphate <=> D-Ribose 5-phosphate + D-Xylulose 5-phosphate (R01641, EC 2.2.1.1). Catalysed by transketolase: C7M71_002220, C7M71_002225, C7M71_004395, C7M71_004400, C7M71_023505.
* D-Ribose 5-phosphate <=> 5-Phospho-alpha-D-ribose 1-diphosphate. ATP + D-Ribose 5-phosphate <=> AMP + 5-Phospho-alpha-D-ribose 1-diphosphate (R01049, EC 2.7.6.1). Catalysed by ribose-phosphate pyrophosphokinase: C7M71_018785.
* D-Ribose 5-phosphate <=> D-Ribulose 5-phosphate (R01056, EC 5.3.1.6). Catalysed by ribose 5-phosphate isomerase B: C7M71_009075.
* D-Glyceraldehyde 3-phosphate + Sedoheptulose 7-phosphate <=> D-Erythrose 4-phosphate + D-Fructose 6-phosphate. Sedoheptulose 7-phosphate + D-Glyceraldehyde 3-phosphate <=> D-Erythrose 4-phosphate + D-Fructose 6-phosphate (R08575, EC 2.2.1.2). Catalysed by transaldolase: tal (C7M71_014760), tal (C7M71_023500).
* D-Fructose 6-phosphate <=> D-Fructose 1,6-bisphosphate. D-Fructose 1,6-bisphosphate + H2O <=> D-Fructose 6-phosphate + Orthophosphate (R00762, EC 3.1.3.11). Catalysed by fructose-1,6-bisphosphatase II: glpX (C7M71_019335).
* D-Fructose 6-phosphate <=> D-Fructose 1,6-bisphosphate. Diphosphate + D-Fructose 6-phosphate <=> Orthophosphate + D-Fructose 1,6-bisphosphate (R00764, EC 2.7.1.90). Catalysed by ATP-dependent phosphofructokinase / diphosphate-dependent phosphofructokinase: C7M71_001845, C7M71_006385.
* D-Mannose 1-phosphate <=> NDP-D-mannose (R11429). Catalysed by NDP-mannose synthase: C7M71_011575.
* NDP-D-mannose <=> NDP-4-oxo-6-deoxy-D-mannose (R11430). Catalysed by NDP-hexose 4,6-dehydratase: C7M71_011580.
* NDP-2-amino-4-oxo-2,6-dideoxy-D-galactose <=> NDP-2-amino-2,6-dideoxy-D-galactose (R11433). Catalysed by NDP-hexose 4-ketoreductase: C7M71_011570, C7M71_019870, C7M71_025895.
* L-2-Aminoadipate <=> 2-Oxoadipate. L-2-Aminoadipate + 2-Oxoglutarate <=> 2-Oxoadipate + L-Glutamate (R01939, EC 2.6.1.39). Catalysed by 2-aminoadipate transaminase: C7M71_020630.
* 2-Oxoadipate <=> Glutaryl-CoA. 2-Oxoadipate + CoA + NAD+ <=> Glutaryl-CoA + CO2 + NADH + H+ (R01933, EC 1.2.1.-). Catalysed by dihydrolipoyl dehydrogenase: lpdA.
* Glutaryl-CoA <=> Crotonoyl-CoA. Glutaryl-CoA + Electron-transferring flavoprotein <=> Crotonoyl-CoA + Reduced electron-transferring flavoprotein + CO2 (R02488, EC 1.3.8.6). Catalysed by glutaryl-CoA dehydrogenase: C7M71_026230.
* Deacetylcephalosporin C <=> Cephalosporin C. Cephalosporin C + H2O <=> Deacetylcephalosporin C + Acetate (R03062, EC 3.1.1.41). Catalysed by cephalosporin-C deacetylase: C7M71_002540, C7M71_004950.
* Indole <=> L-Tryptophan. L-Serine + Indole <=> L-Tryptophan + H2O (R00674, EC 4.2.1.20). Catalysed by tryptophan synthase alpha chain: C7M71_005840; tryptophan synthase beta chain: trpB.
* L-Arginine <=> L-Citrulline. L-Arginine + H2O <=> L-Citrulline + Ammonia (R00552, EC 3.5.3.6). Catalysed by arginine deiminase: C7M71_023150.
* Agmatine <=> N-Carbamoylputrescine. Agmatine + H2O <=> N-Carbamoylputrescine + Ammonia (R01416, EC 3.5.3.12). Catalysed by agmatine deiminase: C7M71_005510.
* Propanoyl-CoA <=> (S)-Methylmalonyl-CoA. ATP + Propanoyl-CoA + HCO3- <=> ADP + Orthophosphate + (S)-Methylmalonyl-CoA (R01859, EC 6.4.1.3). Catalysed by acetyl-CoA/propionyl-CoA/long-chain acyl-CoA carboxylase, biotin carboxylase, biotin carboxyl carrier protein: C7M71_010925; propionyl-CoA/long-chain acyl-CoA carboxylase carboxyl transferase subunit: C7M71_010900; acyl-CoA carboxylase epsilon subunit: C7M71_010905.
* Prephenate <=> 3-(4-Hydroxyphenyl)pyruvate. Prephenate + NAD+ <=> 3-(4-Hydroxyphenyl)pyruvate + CO2 + NADH + H+ (R01728, EC 1.3.1.12). Catalysed by prephenate dehydrogenase: C7M71_024720.
* Isocitrate <=> Oxalosuccinate. Isocitrate + NADP+ <=> Oxalosuccinate + NADPH + H+ (R01899, EC 1.1.1.42). Catalysed by isocitrate dehydrogenase: C7M71_002470.
* Oxalosuccinate <=> 2-Oxoglutarate. Oxalosuccinate <=> 2-Oxoglutarate + CO2 (R00268, EC 1.1.1.42). Catalysed by isocitrate dehydrogenase: C7M71_002470.
* (S)-Malate <=> Fumarate. (S)-Malate <=> Fumarate + H2O (R01082, EC 4.2.1.2). Catalysed by fumarate hydratase, class I: C7M71_019320; fumarate hydratase, class II: fumC (C7M71_000680), C7M71_019305.
* D-Glucose 1-phosphate <=> alpha-D-Glucose 6-phosphate (R00959, EC 5.4.2.2). Catalysed by phosphoglucomutase: C7M71_027210.
* alpha-D-Glucose 6-phosphate <=> beta-D-Glucose 6-phosphate (R02739, EC 5.3.1.9). Catalysed by glucose-6-phosphate isomerase: C7M71_023480.
* beta-D-Glucose 6-phosphate <=> D-Glucono-1,5-lactone 6-phosphate. beta-D-Glucose 6-phosphate + NADP+ <=> D-Glucono-1,5-lactone 6-phosphate + NADPH + H+ (R02736, EC 1.1.1.363, 1.1.1.49). Catalysed by glucose-6-phosphate 1-dehydrogenase: C7M71_023495.
* D-Glucono-1,5-lactone 6-phosphate <=> 6-Phospho-D-gluconate. D-Glucono-1,5-lactone 6-phosphate + H2O <=> 6-Phospho-D-gluconate (R02035, EC 3.1.1.31). Catalysed by 6-phosphogluconolactonase: pgl (C7M71_023485).
* 6-Phospho-D-gluconate <=> D-Ribulose 5-phosphate. 6-Phospho-D-gluconate + NADP+ <=> D-Ribulose 5-phosphate + CO2 + NADPH + H+ (R01528, EC 1.1.1.44). Catalysed by 6-phosphogluconate dehydrogenase: C7M71_003210, gnd (C7M71_015510).
* 6-Phospho-D-gluconate <=> D-Ribulose 5-phosphate. 6-Phospho-D-gluconate + NAD+ <=> D-Ribulose 5-phosphate + CO2 + NADH + H+ (R10221, EC 1.1.1.343). Catalysed by 6-phosphogluconate dehydrogenase: C7M71_003210, gnd.
* beta-D-Glucose 6-phosphate <=> D-Glucono-1,5-lactone 6-phosphate. beta-D-Glucose 6-phosphate + NAD+ <=> D-Glucono-1,5-lactone 6-phosphate + NADH + H+ (R10907, EC 1.1.1.363). Catalysed by glucose-6-phosphate 1-dehydrogenase: C7M71_023495.
* alpha-D-Glucose 6-phosphate <=> beta-D-Fructose 6-phosphate (R02740, EC 5.3.1.9). Catalysed by glucose-6-phosphate isomerase: C7M71_023480.
* alpha-D-Glucose 6-phosphate <=> D-Fructose 6-phosphate (R13199, EC 5.3.1.9). Catalysed by glucose-6-phosphate isomerase: C7M71_023480.
* D-Glucose 1-phosphate <=> D-Glucose 6-phosphate (R08639, EC 5.4.2.2). Catalysed by phosphoglucomutase: C7M71_027210.
* D-Glucose 6-phosphate <=> D-Glucose. ATP + D-Glucose <=> ADP + D-Glucose 6-phosphate (R00299, EC 2.7.1.2). Catalysed by glucokinase: C7M71_003635, C7M71_005040, C7M71_006420, C7M71_012985.
* D-Gluconic acid <=> 6-Phospho-D-gluconate. ATP + D-Gluconic acid <=> ADP + 6-Phospho-D-gluconate (R01737, EC 2.7.1.12). Catalysed by gluconokinase: C7M71_022570.
* D-Glucose 6-phosphate <=> D-Fructose 6-phosphate (R00771, EC 5.3.1.9). Catalysed by glucose-6-phosphate isomerase: C7M71_023480.
* D-Glucose 6-phosphate <=> 1D-myo-Inositol 3-phosphate (R07324, EC 5.5.1.4). Catalysed by myo-inositol-1-phosphate synthase: C7M71_015405.
* 1D-myo-Inositol 3-phosphate <=> myo-Inositol. 1D-myo-Inositol 3-phosphate + H2O <=> myo-Inositol + Orthophosphate (R01187, EC 3.1.3.25). Catalysed by myo-inositol-1(or 4)-monophosphatase: C7M71_022905, C7M71_026795.
* Starch <=> D-Glucose 1-phosphate. Starch + Orthophosphate <=> Amylose + D-Glucose 1-phosphate (R02111, EC 2.4.1.1). Catalysed by glycogen phosphorylase: C7M71_021020; 4-alpha-glucanotransferase: malQ (C7M71_009225).
* Starch <=> Maltose + Dextrin. Starch <=> Dextrin + Maltose (R02112, EC 3.2.1.1). Catalysed by alpha-amylase: C7M71_006810; maltose alpha-D-glucosyltransferase / alpha-amylase: treS (C7M71_021005).
* Maltodextrin <=> Maltose. Maltodextrin + H2O <=> Maltose (R11262, EC 3.2.1.1). Catalysed by alpha-amylase: C7M71_006810; maltose alpha-D-glucosyltransferase / alpha-amylase: treS.
* alpha,alpha-Trehalose <=> D-Glucose. alpha,alpha-Trehalose + H2O <=> 2 D-Glucose (R00010, EC 3.2.1.28). Catalysed by alpha,alpha-trehalase: C7M71_024890.
* alpha,alpha-Trehalose <=> D-Glucose. alpha,alpha-Trehalose + Orthophosphate <=> D-Glucose + beta-D-Glucose 1-phosphate (R02727, EC 2.4.1.64). Catalysed by alpha,alpha-trehalose phosphorylase: C7M71_026260.
* L-Homoserine <=> O-Succinyl-L-homoserine. Succinyl-CoA + L-Homoserine <=> CoA + O-Succinyl-L-homoserine (R01777, EC 2.3.1.46). Catalysed by homoserine O-acetyltransferase/O-succinyltransferase: C7M71_027185.
* O-Succinyl-L-homoserine <=> Succinate + L-Cystathionine. O-Succinyl-L-homoserine + L-Cysteine <=> L-Cystathionine + Succinate (R03260, EC 2.5.1.48). Catalysed by cystathionine gamma-synthase: C7M71_019145.
* Succinate <=> Succinyl-CoA. ATP + Succinate + CoA <=> ADP + Orthophosphate + Succinyl-CoA (R00405, EC 6.2.1.5). Catalysed by succinyl-CoA synthetase alpha subunit: C7M71_011415; succinyl-CoA synthetase beta subunit: C7M71_011420.
* Succinate <=> Fumarate. Quinone + Succinate <=> Hydroquinone + Fumarate (R02164, EC 1.3.5.1). Catalysed by succinate dehydrogenase flavoprotein subunit: C7M71_002085, C7M71_011210, C7M71_019445; succinate dehydrogenase iron-sulfur subunit: C7M71_002080, C7M71_011215, C7M71_019440; succinate dehydrogenase cytochrome b subunit: C7M71_002090, sdhC (C7M71_011200); succinate dehydrogenase membrane anchor subunit: C7M71_011205.
* L-Threonine <=> Glycine. L-Threonine <=> Glycine + Acetaldehyde (R00751, EC 4.1.2.48). Catalysed by threonine aldolase: C7M71_003675.
* L-Threonine <=> 2-Oxobutanoate. L-Threonine <=> 2-Oxobutanoate + Ammonia (R00996, EC 4.3.1.19). Catalysed by threonine dehydratase: C7M71_005030, C7M71_019155.
* gamma-Carotene <=> Chlorobactene. gamma-Carotene + 2 Acceptor <=> Chlorobactene + 2 Reduced acceptor (R07541, EC 1.3.99.39). Catalysed by carotenoid phi-ring synthase / carotenoid chi-ring synthase: C7M71_002895.
* Penicillin <=> 6-Aminopenicillanate. Penicillin + H2O <=> Carboxylate + 6-Aminopenicillanate (R02170, EC 3.5.1.11). Catalysed by penicillin G amidase: C7M71_018500.
* Penicillin <=> Penicilloic acid. Penicillin + H2O <=> Penicilloic acid (R06363, EC 3.5.2.6). Catalysed by beta-lactamase class A: C7M71_001555, C7M71_013810.
* Fe-coproporphyrin III <=> Coproporphyrin III. Fe-coproporphyrin III + 2 H+ <=> Coproporphyrin III + Fe2+ (R11329, EC 4.99.1.9). Catalysed by protoporphyrin/coproporphyrin ferrochelatase: C7M71_022900.
* Aminofructose 6-phosphate <=> Iminoerythrose 4-phosphate. Aminofructose 6-phosphate + D-Ribose 5-phosphate <=> Iminoerythrose 4-phosphate + Sedoheptulose 7-phosphate (R06590, EC 2.2.1.1). Catalysed by transketolase: C7M71_002220, C7M71_002225, C7M71_004395, C7M71_004400, C7M71_023505.
* Cadaverine <=> 5-Aminopentanal. Cadaverine + H2O + Oxygen <=> 5-Aminopentanal + Ammonia + Hydrogen peroxide (R06740, EC 1.4.3.21). Catalysed by primary-amine oxidase: C7M71_026585.
* AMP <=> ADP. ATP + AMP <=> 2 ADP (R00127, EC 2.7.4.3). Catalysed by adenylate kinase: C7M71_011790.
* IMP <=> 1-(5'-Phosphoribosyl)-5-formamido-4-imidazolecarboxamide. IMP + H2O <=> 1-(5'-Phosphoribosyl)-5-formamido-4-imidazolecarboxamide (R01127, EC 3.5.4.10). Catalysed by phosphoribosylaminoimidazolecarboxamide formyltransferase / IMP cyclohydrolase: C7M71_011395.
* IMP <=> Xanthosine 5'-phosphate. IMP + NAD+ + H2O <=> Xanthosine 5'-phosphate + NADH + H+ (R01130, EC 1.1.1.205). Catalysed by IMP dehydrogenase: C7M71_011555, C7M71_011600.
* Xanthosine 5'-phosphate <=> Xanthine. Xanthosine 5'-phosphate + Diphosphate <=> Xanthine + 5-Phospho-alpha-D-ribose 1-diphosphate (R02142, EC 2.4.2.8). Catalysed by hypoxanthine phosphoribosyltransferase: hpt (C7M71_017160).
* Xanthosine 5'-phosphate <=> Xanthosine. Xanthosine 5'-phosphate + H2O <=> Xanthosine + Orthophosphate (R02719, EC 3.1.3.5). Catalysed by 5'-nucleotidase: C7M71_013515, C7M71_026500; 5'-nucleotidase: C7M71_009970; 5'/3'-nucleotidase: C7M71_022005.
* Xanthosine <=> Xanthine. Xanthosine + Orthophosphate <=> Xanthine + alpha-D-Ribose 1-phosphate (R02297, EC 2.4.2.1). Catalysed by purine-nucleoside phosphorylase: C7M71_010985.
* L-Asparagine <=> L-Aspartate. L-Asparagine + H2O <=> L-Aspartate + Ammonia (R00485, EC 3.5.1.1). Catalysed by L-asparaginase: C7M71_009215.
* Sulfate <=> Adenylyl sulfate. ATP + Sulfate <=> Diphosphate + Adenylyl sulfate (R00529, EC 2.7.7.4). Catalysed by sulfate adenylyltransferase subunit 1: C7M71_005610; sulfate adenylyltransferase subunit 2: C7M71_005605.
* L-Asparagine <=> L-Aspartate. ATP + L-Aspartate + L-Glutamine + H2O <=> AMP + Diphosphate + L-Asparagine + L-Glutamate (R00578, EC 6.3.5.4). Catalysed by asparagine synthase (glutamine-hydrolysing): asnB (C7M71_001730), asnB (C7M71_004290).
* Ethanol <=> Acetaldehyde. Ethanol + NAD+ <=> Acetaldehyde + NADH + H+ (R00754, EC 1.1.1.1). Catalysed by alcohol dehydrogenase, propanol-preferring: C7M71_003940, C7M71_018165.
* 5-Phosphoribosylamine <=> 5-Phospho-alpha-D-ribose 1-diphosphate. 5-Phosphoribosylamine + Diphosphate + L-Glutamate <=> L-Glutamine + 5-Phospho-alpha-D-ribose 1-diphosphate + H2O (R01072, EC 2.4.2.14). Catalysed by amidophosphoribosyltransferase: C7M71_014200.
* L-Leucine <=> 4-Methyl-2-oxopentanoate. L-Leucine + 2-Oxoglutarate <=> 4-Methyl-2-oxopentanoate + L-Glutamate (R01090, EC 2.6.1.42). Catalysed by branched-chain amino acid aminotransferase: C7M71_021285, C7M71_028120.
* Butanoyl-CoA <=> Crotonoyl-CoA. Butanoyl-CoA + NAD+ <=> Crotonoyl-CoA + NADH + H+ (R01171, EC 1.3.1.44). Catalysed by enoyl-[acyl-carrier protein] reductase / trans-2-enoyl-CoA reductase (NAD+): fabV (C7M71_007285).
* Butanoyl-CoA <=> Crotonoyl-CoA. Butanoyl-CoA + FAD <=> FADH2 + Crotonoyl-CoA (R01175, EC 1.3.8.7). Catalysed by acyl-CoA dehydrogenase: C7M71_000360, C7M71_000615, C7M71_004050, C7M71_026855, C7M71_030365.
* alpha-D-Glucose <=> beta-D-Glucose (R01602, EC 5.1.3.3). Catalysed by aldose 1-epimerase: C7M71_002930, C7M71_003920, C7M71_014340, C7M71_028995.
* beta-D-Glucose <=> beta-D-Glucose 6-phosphate. ATP + beta-D-Glucose <=> ADP + beta-D-Glucose 6-phosphate (R01600, EC 2.7.1.2). Catalysed by glucokinase: C7M71_003635, C7M71_005040, C7M71_006420, C7M71_012985.
* beta-D-Glucose <=> beta-D-Glucose 6-phosphate. Polyphosphate + beta-D-Glucose <=> Polyphosphate + beta-D-Glucose 6-phosphate (R02187, EC 2.7.1.63). Catalysed by polyphosphate glucokinase: C7M71_019370.
* Apo-[acyl-carrier protein] <=> Acyl-carrier protein. CoA + Apo-[acyl-carrier protein] <=> Adenosine 3',5'-bisphosphate + Acyl-carrier protein (R01625, EC 2.7.8.7). Catalysed by holo-[acyl-carrier protein] synthase: C7M71_002435, C7M71_011705.
* alpha-D-Glucose <=> alpha-D-Glucose 6-phosphate. ATP + alpha-D-Glucose <=> ADP + alpha-D-Glucose 6-phosphate (R01786, EC 2.7.1.2). Catalysed by glucokinase: C7M71_003635, C7M71_005040, C7M71_006420, C7M71_012985.
* alpha-D-Glucose <=> alpha-D-Glucose 6-phosphate. Polyphosphate + alpha-D-Glucose <=> Polyphosphate + alpha-D-Glucose 6-phosphate (R02189, EC 2.7.1.63). Catalysed by polyphosphate glucokinase: C7M71_019370.
* N-Acetylornithine <=> N-Acetyl-L-glutamate 5-semialdehyde. N-Acetylornithine + 2-Oxoglutarate <=> N-Acetyl-L-glutamate 5-semialdehyde + L-Glutamate (R02283, EC 2.6.1.11). Catalysed by acetylornithine/N-succinyldiaminopimelate aminotransferase: C7M71_027995.
* Prunasin <=> Mandelonitrile. Prunasin + H2O <=> Mandelonitrile + D-Glucose (R02558, EC 3.2.1.21). Catalysed by beta-glucosidase: C7M71_000860, C7M71_006250, C7M71_010705, C7M71_027280; beta-glucosidase: C7M71_000560, C7M71_004595, C7M71_006305, C7M71_009675, C7M71_026530.
* Prunasin <=> Amygdalin. Prunasin + D-Glucose <=> Amygdalin + H2O (R02985, EC 3.2.1.21). Catalysed by beta-glucosidase: C7M71_000860, C7M71_006250, C7M71_010705, C7M71_027280; beta-glucosidase: C7M71_000560, C7M71_004595, C7M71_006305, C7M71_009675, C7M71_026530.
* (S)-3-Hydroxybutanoyl-CoA <=> Crotonoyl-CoA. (S)-3-Hydroxybutanoyl-CoA <=> Crotonoyl-CoA + H2O (R03026, EC 4.2.1.150, 4.2.1.17). Catalysed by enoyl-CoA hydratase: C7M71_021060; short-chain-enoyl-CoA hydratase: C7M71_008130.
* (S)-2-Methylbutanoyl-CoA <=> 2-Methylbut-2-enoyl-CoA. (S)-2-Methylbutanoyl-CoA + Acceptor <=> 2-Methylbut-2-enoyl-CoA + Reduced acceptor (R03172, EC 1.3.8.5, 1.3.8.7). Catalysed by acyl-CoA dehydrogenase: C7M71_000360, C7M71_000615, C7M71_004050, C7M71_026855, C7M71_030365; short-chain 2-methylacyl-CoA dehydrogenase: C7M71_009610.
* Links (S)-2-Methylbutanoyl-CoA and CoA. (S)-2-Methylbutanoyl-CoA + Enzyme N6-(dihydrolipoyl)lysine <=> CoA + [Dihydrolipoyllysine-residue (2-methylpropanoyl)transferase] S-(2-methylbutanoyl)dihydrolipoyllysine (R03174, EC 2.3.1.168). Catalysed by 2-oxoisovalerate dehydrogenase E2 component (dihydrolipoyl transacylase): C7M71_007240, C7M71_015175, C7M71_015750.
* 5-Phosphoribosylamine <=> 5'-Phosphoribosylglycinamide. ATP + 5-Phosphoribosylamine + Glycine <=> ADP + Orthophosphate + 5'-Phosphoribosylglycinamide (R04144, EC 6.3.4.13). Catalysed by phosphoribosylamine---glycine ligase: C7M71_014265.
* 5'-Phosphoribosylglycinamide <=> 5'-Phosphoribosyl-N-formylglycinamide. 10-Formyltetrahydrofolate + 5'-Phosphoribosylglycinamide <=> Tetrahydrofolate + 5'-Phosphoribosyl-N-formylglycinamide (R04325, EC 2.1.2.2). Catalysed by phosphoribosylglycinamide formyltransferase 1: C7M71_011400.
* 5'-Phosphoribosyl-N-formylglycinamide <=> 2-(Formamido)-N1-(5'-phosphoribosyl)acetamidine. ATP + 5'-Phosphoribosyl-N-formylglycinamide + L-Glutamine + H2O <=> ADP + Orthophosphate + 2-(Formamido)-N1-(5'-phosphoribosyl)acetamidine + L-Glutamate (R04463, EC 6.3.5.3). Catalysed by phosphoribosylformylglycinamidine synthase subunit PurS: C7M71_014225; phosphoribosylformylglycinamidine synthase subunit PurQ / glutaminase: C7M71_014220; phosphoribosylformylglycinamidine synthase subunit PurL: C7M71_014215.
* 2-(Formamido)-N1-(5'-phosphoribosyl)acetamidine <=> Aminoimidazole ribotide. ATP + 2-(Formamido)-N1-(5'-phosphoribosyl)acetamidine <=> ADP + Orthophosphate + Aminoimidazole ribotide (R04208, EC 6.3.3.1). Catalysed by phosphoribosylformylglycinamidine cyclo-ligase: C7M71_014195.
* Aminoimidazole ribotide <=> 5-Carboxyamino-1-(5-phospho-D-ribosyl)imidazole. ATP + Aminoimidazole ribotide + HCO3- <=> ADP + Orthophosphate + 5-Carboxyamino-1-(5-phospho-D-ribosyl)imidazole (R07404, EC 6.3.4.18). Catalysed by 5-(carboxyamino)imidazole ribonucleotide synthase: C7M71_010765.
* 5-Carboxyamino-1-(5-phospho-D-ribosyl)imidazole <=> 1-(5-Phospho-D-ribosyl)-5-amino-4-imidazolecarboxylate (R07405, EC 5.4.99.18). Catalysed by 5-(carboxyamino)imidazole ribonucleotide mutase: purE (C7M71_010760).
* 1-(5-Phospho-D-ribosyl)-5-amino-4-imidazolecarboxylate <=> 1-(5'-Phosphoribosyl)-5-amino-4-(N-succinocarboxamide)-imidazole. ATP + 1-(5-Phospho-D-ribosyl)-5-amino-4-imidazolecarboxylate + L-Aspartate <=> ADP + Orthophosphate + 1-(5'-Phosphoribosyl)-5-amino-4-(N-succinocarboxamide)-imidazole (R04591, EC 6.3.2.6). Catalysed by phosphoribosylaminoimidazole-succinocarboxamide synthase: C7M71_014245.
* 1-(5'-Phosphoribosyl)-5-amino-4-(N-succinocarboxamide)-imidazole <=> 1-(5'-Phosphoribosyl)-5-amino-4-imidazolecarboxamide. 1-(5'-Phosphoribosyl)-5-amino-4-(N-succinocarboxamide)-imidazole <=> Fumarate + 1-(5'-Phosphoribosyl)-5-amino-4-imidazolecarboxamide (R04559, EC 4.3.2.2). Catalysed by adenylosuccinate lyase: C7M71_002955.
* 1-(5'-Phosphoribosyl)-5-amino-4-imidazolecarboxamide <=> 1-(5'-Phosphoribosyl)-5-formamido-4-imidazolecarboxamide. 10-Formyltetrahydrofolate + 1-(5'-Phosphoribosyl)-5-amino-4-imidazolecarboxamide <=> Tetrahydrofolate + 1-(5'-Phosphoribosyl)-5-formamido-4-imidazolecarboxamide (R04560, EC 2.1.2.3). Catalysed by phosphoribosylaminoimidazolecarboxamide formyltransferase / IMP cyclohydrolase: C7M71_011395.
* (2S,3S)-3-Hydroxy-2-methylbutanoyl-CoA <=> 2-Methylbut-2-enoyl-CoA. (2S,3S)-3-Hydroxy-2-methylbutanoyl-CoA <=> 2-Methylbut-2-enoyl-CoA + H2O (R04204, EC 4.2.1.17). Catalysed by enoyl-CoA hydratase: C7M71_021060.
* 2-Octaprenyl-6-methoxy-1,4-benzoquinone <=> 2-Octaprenyl-3-methyl-6-methoxy-1,4-benzoquinone. 2-Octaprenyl-6-methoxy-1,4-benzoquinone + S-Adenosyl-L-methionine <=> 2-Octaprenyl-3-methyl-6-methoxy-1,4-benzoquinone + S-Adenosyl-L-homocysteine (R04990). Catalysed by demethylmenaquinone methyltransferase / 2-methoxy-6-polyprenyl-1,4-benzoquinol methylase: C7M71_017910.
* Butanoyl-CoA <=> Crotonoyl-CoA. Butanoyl-CoA + NADP+ <=> Crotonoyl-CoA + NADPH + H+ (R09738, EC 1.3.1.86). Catalysed by crotonyl-CoA reductase: ccrA (C7M71_024015).
* dTDP-6-deoxy-beta-L-talose <=> dTDP-L-rhamnose (R10279, EC 5.1.3.25). Catalysed by dTDP-L-rhamnose 4-epimerase: C7M71_024920.
* Very-long-chain acyl-CoA <=> Very-long-chain alpha-carboxyacyl-CoA. ATP + Very-long-chain acyl-CoA + HCO3- <=> ADP + Orthophosphate + Very-long-chain alpha-carboxyacyl-CoA (R13256, EC 6.4.1.-). Catalysed by acetyl-CoA/propionyl-CoA/long-chain acyl-CoA carboxylase, biotin carboxylase, biotin carboxyl carrier protein: C7M71_010925; propionyl-CoA/long-chain acyl-CoA carboxylase carboxyl transferase subunit: C7M71_010900; acyl-CoA carboxylase epsilon subunit: C7M71_010905.
* Links Very-long-chain acyl-[acyl-carrier protein] and Very-long-chain trans-2-enoyl-[acyl-carrier protein]. Very-long-chain acyl-[acyl-carrier protein] + NAD+ <=> Very-long-chain trans-2-enoyl-[acyl-carrier protein] + NADH + H+ (R13265, EC 1.3.1.118). Catalysed by meromycolic acid enoyl-[acyl-carrier protein] reductase: C7M71_024260.
* UDP-glucose <=> D-Glucose 1-phosphate. UTP + D-Glucose 1-phosphate <=> Diphosphate + UDP-glucose (R00289, EC 2.7.7.9). Catalysed by UTP--glucose-1-phosphate uridylyltransferase: C7M71_018230, C7M71_018515.
* D-Fructose <=> D-Fructose 6-phosphate. ATP + D-Fructose <=> ADP + D-Fructose 6-phosphate (R00760, EC 2.7.1.4). Catalysed by fructokinase: C7M71_023070.
* Sucrose <=> D-Fructose. Sucrose + H2O <=> D-Fructose + D-Glucose (R00801, EC 3.2.1.20). Catalysed by alpha-glucosidase: C7M71_003790, C7M71_003830, C7M71_004580.
* UDP-glucose <=> alpha,alpha'-Trehalose 6-phosphate. UDP-glucose + alpha-D-Glucose 6-phosphate <=> UDP + alpha,alpha'-Trehalose 6-phosphate (R02737, EC 2.4.1.15). Catalysed by trehalose 6-phosphate synthase: C7M71_012950.
* alpha,alpha'-Trehalose 6-phosphate <=> alpha,alpha-Trehalose. alpha,alpha'-Trehalose 6-phosphate + H2O <=> alpha,alpha-Trehalose + Orthophosphate (R02778, EC 3.1.3.12). Catalysed by trehalose 6-phosphate phosphatase: otsB (C7M71_012955).
* (S)-3-Methyl-2-oxopentanoic acid + Enzyme N6-(lipoyl)lysine <=> [Dihydrolipoyllysine-residue (2-methylpropanoyl)transferase] S-(2-methylbutanoyl)dihydrolipoyllysine + CO2 (R04225, EC 1.2.4.4). Catalysed by 2-oxoisovalerate dehydrogenase E1 component subunit alpha: pdhA (C7M71_007250), pdhA (C7M71_015185), pdhA (C7M71_015740); 2-oxoisovalerate dehydrogenase E1 component subunit beta: C7M71_007245, C7M71_015180, C7M71_015745.
* Prephytoene diphosphate <=> all-trans-Phytoene + Diphosphate (R07270, EC 2.5.1.32). Catalysed by 15-cis-phytoene synthase: C7M71_002905, hpnD.
* Enzyme N6-(dihydrolipoyl)lysine + NAD+ <=> Enzyme N6-(lipoyl)lysine + NADH + H+ (R07618, EC 1.8.1.4). Catalysed by dihydrolipoyl dehydrogenase: lpdA.
* Long-chain acyl-[acyl-carrier protein] + NAD+ <=> Long-chain trans-2-enoyl-[acyl-carrier protein] + NADH + H+ (R13261, EC 1.3.1.118). Catalysed by meromycolic acid enoyl-[acyl-carrier protein] reductase: C7M71_024260.

[Other genes on the map]
* C7M71_008555: pyruvate, phosphate dikinase [K01006; EC 2.7.9.1]
* egtC (C7M71_003905): ergothioneine biosynthesis protein EgtC [K07008; EC 3.5.1.118]
* C7M71_025115: L-lysine 6-monooxygenase [K10531; EC 1.14.13.195, 1.14.13.196]
* C7M71_027550: peptidase C45 [K19200]
* C7M71_029780: peptidase C45 [K19200]

[Modules complete in this genome]
* Valine/isoleucine biosynthesis, pyruvate => valine / 2-oxobutanoate => isoleucine (M00019)
* Riboflavin biosynthesis, plants and bacteria, GTP => riboflavin/FMN/FAD (M00125)
* C10-C20 isoprenoid biosynthesis, bacteria (M00364)
* C10-C20 isoprenoid biosynthesis, archaea (M00365)
* Histidine biosynthesis, PRPP => histidine (M00026)
* Pantothenate biosynthesis, valine/L-aspartate => pantothenate (M00119)
* Threonine biosynthesis, aspartate => homoserine => threonine (M00018)
* C5 isoprenoid biosynthesis, non-mevalonate pathway (M00096)
* Lycopene biosynthesis, geranylgeranyl-PP => lycopene (M00097)
* Leucine biosynthesis, 2-oxoisovalerate => 2-oxoisocaproate (M00432)
* Siroheme biosynthesis, glutamyl-tRNA => siroheme (M00846)
